Lactobacillus taiwanensis strain 107d (Tjmoutinho/Lactobacillus): Pyruvate metabolism
Organism: Lactobacillus taiwanensis
6 reactions and 8 genes.
The model file names no subsystems; reactions are grouped by the subsystem or pathway that their identifiers have in BiGG, VMH, KEGG or MetaCyc, so a group may be only a fragment of its pathway.

1. (R)-Lactate:ferricytochrome-c 2-oxidoreductase (rxn00146_c), EC 1.1.2.4
   2 Cytochrome c3+ + D-Lactate <=> Pyruvate + 2 H+ + 2 Cytochrome c2+  (cytosol)
   Genes: 508451_._23_._peg_._867

2. Pyruvate:oxygen 2-oxidoreductase (phosphorylating) (rxn00152_c), EC 1.2.3.3
   O2 + Phosphate + Pyruvate + H+ => CO2 + H2O2 + Acetylphosphate  (cytosol)
   Genes: 508451_._23_._peg_._928

3. (R)-Lactate:NAD+ oxidoreductase (rxn00500_c), EC 1.1.1.28
   NAD + D-Lactate <=> NADH + Pyruvate + H+  (cytosol)
   Genes: 508451_._23_._peg_._867 or 508451_._23_._peg_._867

4. (S)-Lactate:ferricytochrome-c 2-oxidoreductase (rxn00145_c), EC 1.1.2.3
   2 Cytochrome c3+ + L-Lactate <=> Pyruvate + 2 H+ + 2 Cytochrome c2+  (cytosol)
   Genes: 508451_._23_._peg_._1064 or 508451_._23_._peg_._1232 or 508451_._23_._peg_._262 or 508451_._23_._peg_._963

5. phosphate:oxaloacetate carboxy-lyase (adding phosphate;phosphoenolpyruvate-forming) (rxn00251_c), EC 4.1.1.31
   Phosphate + Oxaloacetate + H+ <=> H2O + CO2 + Phosphoenolpyruvate  (cytosol)
   Genes: 508451_._23_._peg_._395

6. oxaloacetate carboxy-lyase (pyruvate-forming) (rxn00162_c), EC 1.1.1.38, 1.1.1.40, 4.1.1.112
   Oxaloacetate + H+ => CO2 + Pyruvate  (cytosol)
   Genes: 508451_._23_._peg_._625